One subsystem of Gut microbiome atlas model msp_0521, a genome-scale metabolic model of [Ruminococcaceae] bacterium CIM:MAG 1403 (metagenomic species pangenome msp_0521): 12 reactions.
The model file names no subsystems; reactions are grouped by the subsystem or pathway that their identifiers have in BiGG, VMH, KEGG or MetaCyc, so a group may be only a fragment of its pathway.

1. ATP:D-ribose 5-phosphotransferase, EC 2.7.1.15
   ATP + D-Ribose => ADP + ribose-5-phosphate  (cytosol)

2. ATP:D-ribose-5-phosphate pyrophosphotransferase, EC 2.7.6.1
   ATP + ribose-5-phosphate => AMP + PRPP  (cytosol)

3. D-Ribose-5-phosphate ketol-isomerase, EC 5.3.1.6
   ribose-5-phosphate <=> D-Ribulose5-phosphate  (cytosol)

4. D-Ribulose-5-phosphate 3-epimerase, EC 5.1.3.1
   D-Ribulose5-phosphate <=> D-Xylulose5-phosphate  (cytosol)

5. D-Ribose 1,5-phosphomutase, EC 5.4.2.2, 5.4.2.7
   Ribose 1-phosphate <=> ribose-5-phosphate  (cytosol)

6. beta-D-Glucose:NAD+ 1-oxoreductase, EC 1.1.1.47
   NAD + beta-D-Glucose <=> NADH + H+ + Gluconolactone  (cytosol)

7. beta-D-Glucose:NADP+ 1-oxoreductase, EC 1.1.1.47
   NADP + beta-D-Glucose <=> NADPH + H+ + Gluconolactone  (cytosol)

8. ATP:2-dehydro-3-deoxy-D-gluconate 6-phosphotransferase, EC 2.7.1.45
   ATP + 2-keto-3-deoxygluconate => ADP + 2-Keto-3-deoxy-6-phosphogluconate  (cytosol)

9. 2-dehydro-3-deoxy-D-gluconate-6-phosphate, EC 4.1.2.14
   2-Keto-3-deoxy-6-phosphogluconate <=> Pyruvate + Glyceraldehyde3-phosphate  (cytosol)

10. Sedoheptulose-7-phosphate:D-glyceraldehyde-3-phosphate, EC 2.2.1.1
   Glyceraldehyde3-phosphate + Sedoheptulose7-phosphate => ribose-5-phosphate + D-Xylulose5-phosphate  (cytosol)

11. 2-Deoxy-D-ribose 1-phosphate 1,5-phosphomutase, EC 5.4.2.7
   deoxyribose-1-phosphate <=> deoxyribose-5-phosphate  (cytosol)

12. Deoxyribokinase, EC 2.7.1.15
   ADP + deoxyribose-5-phosphate <=> ATP + Thyminose  (cytosol)

Subsystem: Pentose phosphate pathway